Pathway: Pyruvate metabolism - Bacillus sp. SB49
KEGG pathway basb00620
Organism: Bacillus sp. SB49 (Prokaryotes > Bacteria > Bacilli > Bacillus)
Derived from the reference map by orthology, which does not show that the pathway is active here.
Class: Metabolism > Carbohydrate metabolism

Pyruvate oxidation, pyruvate => acetyl-CoA (module M00307, complete in this genome)
Step 1: Pyruvate + Thiamin diphosphate => 2-(alpha-Hydroxyethyl)thiamine diphosphate. Pyruvate + Thiamin diphosphate <=> 2-(alpha-Hydroxyethyl)thiamine diphosphate + CO2 (R00014, EC 1.2.4.1). Catalysed by pyruvate dehydrogenase E1 component subunit alpha: pdhA (M662_08355); pyruvate dehydrogenase E1 component subunit beta: M662_08360.
Step 2: 2-(alpha-Hydroxyethyl)thiamine diphosphate + Enzyme N6-(lipoyl)lysine <=> [Dihydrolipoyllysine-residue acetyltransferase] S-acetyldihydrolipoyllysine + Thiamin diphosphate (R03270, EC 1.2.4.1). Catalysed by pyruvate dehydrogenase E1 component subunit alpha: pdhA; pyruvate dehydrogenase E1 component subunit beta: M662_08360.
Step 3: [Dihydrolipoyllysine-residue acetyltransferase] S-acetyldihydrolipoyllysine <=> Acetyl-CoA + Enzyme N6-(dihydrolipoyl)lysine. Acetyl-CoA + Enzyme N6-(dihydrolipoyl)lysine <=> CoA + [Dihydrolipoyllysine-residue acetyltransferase] S-acetyldihydrolipoyllysine (R02569, EC 2.3.1.12). Catalysed by pyruvate dehydrogenase E2 component (dihydrolipoyllysine-residue acetyltransferase): M662_08365.
  Alternative to steps 1-3: Pyruvate => Acetyl-CoA. Pyruvate + CoA + NAD+ <=> Acetyl-CoA + CO2 + NADH + H+ (R00209, EC 1.2.1.104). Catalysed by pyruvate dehydrogenase E1 component subunit alpha: pdhA; pyruvate dehydrogenase E1 component subunit beta: M662_08360; dihydrolipoyl dehydrogenase: lpdA (M662_08370), lpdA (M662_11555); pyruvate dehydrogenase E2 component (dihydrolipoyllysine-residue acetyltransferase): M662_08365.
Step 4: Enzyme N6-(dihydrolipoyl)lysine <=> Enzyme N6-(lipoyl)lysine. Enzyme N6-(dihydrolipoyl)lysine + NAD+ <=> Enzyme N6-(lipoyl)lysine + NADH + H+ (R07618, EC 1.8.1.4). Catalysed by dihydrolipoyl dehydrogenase: lpdA.

Phosphate acetyltransferase-acetate kinase pathway, acetyl-CoA => acetate (module M00579, complete in this genome)
Step 1: Acetyl-CoA <=> Acetyl phosphate. Acetyl-CoA + Orthophosphate <=> CoA + Acetyl phosphate (R00230, EC 2.3.1.8). Catalysed by phosphate acetyltransferase: pta (M662_17550).
Step 2: Acetyl phosphate <=> Acetate. ATP + Acetate <=> ADP + Acetyl phosphate (R00315, EC 2.7.2.1). Catalysed by acetate kinase: M662_13305.

CAM (Crassulacean acid metabolism), dark (module M00168, complete in this genome)
Step 1: Phosphoenolpyruvate + CO2 => Oxaloacetate. Orthophosphate + Oxaloacetate <=> H2O + Phosphoenolpyruvate + CO2 (R00345, EC 4.1.1.31). Catalysed by phosphoenolpyruvate carboxylase: ppc (M662_04035).
Step 2: Oxaloacetate <=> (S)-Malate. (S)-Malate + NAD+ <=> Oxaloacetate + NADH + H+ (R00342, EC 1.1.1.37). Catalysed by malate dehydrogenase: mdh (M662_13165).

Further reactions
  Phosphoenolpyruvate => Pyruvate. ATP + Pyruvate <=> ADP + Phosphoenolpyruvate (R00200, EC 2.7.1.40). Catalysed by pyruvate kinase: pyk (M662_13190).
  Pyruvate => Acetyl phosphate. Pyruvate + Orthophosphate + Oxygen <=> Acetyl phosphate + Hydrogen peroxide + CO2 (R00207, EC 1.2.3.3). Catalysed by pyruvate oxidase: M662_08325.
  Acetyl phosphate => Acetate. Acetyl phosphate + H2O <=> Acetate + Orthophosphate (R00317, EC 3.6.1.7). Catalysed by acylphosphatase: M662_09945.
  Acetate <=> Acetyl adenylate. ATP + Acetate <=> Diphosphate + Acetyl adenylate (R00316, EC 6.2.1.1). Catalysed by acetyl-CoA synthetase: acsA (M662_00345), M662_04395, M662_09835.
  Acetyl adenylate <=> Acetyl-CoA. Acetyl adenylate + CoA <=> AMP + Acetyl-CoA (R00236, EC 6.2.1.1). Catalysed by acetyl-CoA synthetase: acsA, M662_04395, M662_09835.
  Acetyl-CoA => Acetoacetyl-CoA. 2 Acetyl-CoA <=> CoA + Acetoacetyl-CoA (R00238, EC 2.3.1.9). Catalysed by acetyl-CoA C-acetyltransferase: M662_15045, M662_15100, M662_17460.
  Acetyl-CoA => (S)-Malate. (S)-Malate + CoA <=> Acetyl-CoA + H2O + Glyoxylate (R00472, EC 2.3.3.9). Catalysed by malate synthase: aceB (M662_14110).
  (S)-Malate <=> Pyruvate. (S)-Malate + NAD+ <=> Pyruvate + CO2 + NADH + H+ (R00214, EC 1.1.1.38). Catalysed by malate dehydrogenase (oxaloacetate-decarboxylating): M662_13215.
  Pyruvate => Oxaloacetate. ATP + Pyruvate + HCO3- <=> ADP + Orthophosphate + Oxaloacetate (R00344, EC 6.4.1.1). Catalysed by pyruvate carboxylase: pyc (M662_08485).
  Acetyl-CoA => Malonyl-CoA. ATP + Acetyl-CoA + HCO3- <=> ADP + Orthophosphate + Malonyl-CoA (R00742, EC 6.4.1.2). Catalysed by acetyl-CoA carboxylase, biotin carboxylase subunit: M662_09810, accC (M662_11670); acetyl-CoA carboxylase carboxyl transferase subunit alpha: accA (M662_13200); acetyl-CoA carboxylase carboxyl transferase subunit beta: M662_13205; acetyl-CoA carboxylase biotin carboxyl carrier protein: M662_09815, accB (M662_11675).
  Acetyl-CoA => alpha-Isopropylmalate. alpha-Isopropylmalate + CoA <=> Acetyl-CoA + 3-Methyl-2-oxobutanoic acid + H2O (R01213, EC 2.3.3.13). Catalysed by 2-isopropylmalate synthase: M662_06360.
  Oxaloacetate <=> Phosphoenolpyruvate. ATP + Oxaloacetate <=> ADP + Phosphoenolpyruvate + CO2 (R00341, EC 4.1.1.49). Catalysed by phosphoenolpyruvate carboxykinase (ATP): pckA (M662_13610).
  Phosphoenolpyruvate => Pyruvate. Nucleoside triphosphate + Pyruvate <=> NDP + Phosphoenolpyruvate (R02320, EC 2.7.1.40). Catalysed by pyruvate kinase: pyk.
  (S)-Malate <=> Fumarate. (S)-Malate <=> Fumarate + H2O (R01082, EC 4.2.1.2). Catalysed by fumarate hydratase, class II: fumC (M662_05405).
  (S)-Malate <=> Oxaloacetate. (S)-Malate + FAD <=> Oxaloacetate + FADH2 (R01257, EC 1.1.5.4). Catalysed by malate dehydrogenase (quinone): M662_18970.
  (S)-Lactate <=> Pyruvate. (S)-Lactate + NAD+ <=> Pyruvate + NADH + H+ (R00703, EC 1.1.1.27). Catalysed by L-lactate dehydrogenase: M662_16235.
  Acetaldehyde <=> Acetate. Acetaldehyde + NAD+ + H2O <=> Acetate + NADH + H+ (R00710, EC 1.2.1.3). Catalysed by aldehyde dehydrogenase (NAD+): M662_03380, M662_04420, M662_11465.
  Acetaldehyde <=> Acetate. Acetaldehyde + NADP+ + H2O <=> Acetate + NADPH + H+ (R00711, EC 1.2.1.-). Catalysed by aldehyde dehydrogenase: M662_18140.
  (R)-S-Lactoylglutathione => (R)-Lactate. (R)-S-Lactoylglutathione + H2O <=> Glutathione + (R)-Lactate (R01736, EC 3.1.2.6). Catalysed by hydroxyacylglutathione hydrolase: M662_11840.
  Methylglyoxal => Pyruvate. Methylglyoxal + NAD+ + H2O <=> Pyruvate + NADH + H+ (R00203, EC 1.2.1.22). Catalysed by lactaldehyde dehydrogenase / glycolaldehyde dehydrogenase: aldA (M662_00335).
  (S)-Lactaldehyde => (S)-Lactate. (S)-Lactaldehyde + NAD+ + H2O <=> (S)-Lactate + NADH + H+ (R01446, EC 1.2.1.22). Catalysed by lactaldehyde dehydrogenase / glycolaldehyde dehydrogenase: aldA.
  (R)-S-Lactoylglutathione <=> Methylglyoxal. (R)-S-Lactoylglutathione <=> Glutathione + Methylglyoxal (R02530, EC 4.4.1.5). Catalysed by lactoylglutathione lyase: M662_07780.

Modules complete in this genome
  Phosphate acetyltransferase-acetate kinase pathway, acetyl-CoA => acetate (M00579)
  CAM (Crassulacean acid metabolism), dark (M00168)
  Pyruvate oxidation, pyruvate => acetyl-CoA (M00307)
